One subsystem of Enterobacter-Hormaechei (paromita98/RECONSTRUCTION-OF-GENOME-SCALE-METABOLIC-MODEL), a genome-scale metabolic model of Enterobacter hormaechei: 16 reactions and 7 genes.

- ATP + 2'-Deoxy-5-hydroxymethylcytidine-5'-diphosphate <=> ADP + 2'-Deoxy-5-hydroxymethylcytidine-5'-triphosphate in the cytosol. ATP:2'-deoxy-5-hydroxymethylcytidine-5'-diphosphate phosphotransferase (EC 2.7.4.6), encoded by NZ_CP035385_1_3458865_3458437.
- ATP + UDP <=> ADP + UTP in the cytosol. ATP:UDP phosphotransferase (EC 2.7.4.6), encoded by NZ_CP035385_1_3458865_3458437.
- ATP + GDP <=> ADP + GTP in the cytosol. ATP:GDP phosphotransferase (EC 2.7.4.6), encoded by NZ_CP035385_1_3458865_3458437.
- ATP + NDP <=> ADP + NTP in the cytosol. ATP:nucleoside-diphosphate phosphotransferase (EC 2.7.4.6), encoded by NZ_CP035385_1_3458865_3458437.
- ATP + GTP => 2 H+ + AMP + Guanosine 5'-triphosphate,3'-diphosphate in the cytosol. ATP:GTP 3'-diphosphotransferase (EC 2.7.6.5), encoded by NZ_CP035385_1_121608_119578 or NZ_CP035385_1_3720675_3718450.
- H2O + Guanosine 5'-triphosphate,3'-diphosphate => Phosphate + H+ + Guanosine 3',5'-bis(diphosphate) in the cytosol. Guanosine 3'-diphosphate 5'-triphosphate 5'-phosphohydrolase (EC 3.6.1.40), encoded by NZ_CP035385_1_163708_162230 or NZ_CP035385_1_3426957_3428429 or NZ_CP035385_1_3691466_3690717.
- H2O + Guanosine 3',5'-bis(diphosphate) => PPi + GDP in the cytosol. guanosine-3',5'-bis(diphosphate) 3'-diphosphohydrolase (EC 3.1.7.2), encoded by NZ_CP035385_1_121608_119578 or NZ_CP035385_1_3720561_3718447.
- ATP + CDP <=> ADP + CTP in the cytosol. ATP:CDP phosphotransferase (EC 2.7.4.6), encoded by NZ_CP035385_1_3458865_3458437.
- ATP + IDP <=> ADP + ITP in the cytosol. ATP:IDP phosphotransferase (EC 2.7.4.6), encoded by NZ_CP035385_1_3458865_3458437.
- ATP + dADP <=> ADP + dATP in the cytosol. ATP:dADP phosphotransferase (EC 2.7.4.6), encoded by NZ_CP035385_1_3458865_3458437.
- ATP + dGDP <=> ADP + dGTP in the cytosol. ATP:dGDP phosphotransferase (EC 2.7.4.6), encoded by NZ_CP035385_1_3458865_3458437.
- ATP + dTDP <=> ADP + TTP in the cytosol. ATP:dTDP phosphotransferase (EC 2.7.4.6), encoded by NZ_CP035385_1_3458865_3458437.
- ATP + dCDP <=> ADP + dCTP in the cytosol. ATP:dCDP phosphotransferase (EC 2.7.4.6), encoded by NZ_CP035385_1_3458865_3458437.
- ATP + dUDP <=> ADP + dUTP in the cytosol. ATP:dUDP phosphotransferase (EC 2.7.4.6), encoded by NZ_CP035385_1_3458865_3458437.
- ATP + dIDP <=> ADP + dITP in the cytosol. ATP:dIDP phosphotransferase (EC 2.7.4.6), encoded by NZ_CP035385_1_3458865_3458437.
- ATP + GDP => 2 H+ + AMP + Guanosine 3',5'-bis(diphosphate) in the cytosol. GDP diphosphokinase (EC 2.7.6.5), encoded by NZ_CP035385_1_121608_119578 or NZ_CP035385_1_3720675_3718450.

Genes: NZ_CP035385_1_3458865_3458437, NZ_CP035385_1_121608_119578, NZ_CP035385_1_3720561_3718447, NZ_CP035385_1_3720675_3718450, NZ_CP035385_1_163708_162230, NZ_CP035385_1_3426957_3428429, NZ_CP035385_1_3691466_3690717

Subsystem: ppGpp biosynthesis